Path2Models BMID000000141796: Lysine degradation
Organism: Desulfococcus oleovorans (strain DSM 6200 / Hxd3)
9 reactions and 38 genes.
The model assigns no subsystems; reactions are grouped by the KEGG pathway of their KEGG reaction, so a group may be only a fragment of its pathway. Arrows are two-way because the pipeline did not curate directions.

1. (S)-3-Hydroxybutanoyl-CoA hydro-lyase, EC 4.2.1.-, 4.2.1.116, 4.2.1.17, 4.2.1.55
   H2O + crotonoyl-CoA(4-) ⇌ (S)-3-hydroxybutanoyl-CoA(4-)  (intracellular)
   Genes: Dole_1456 or Dole_2555 or MetaCyc_GHF3_171_MONOMER or MetaCyc_GHF3_681_MONOMER or MetaCyc_GHF3_918_MONOMER or MetaCyc_GHF3_1106_MONOMER or MetaCyc_GHF3_1479_MONOMER or MetaCyc_GHF3_1626_MONOMER or MetaCyc_GHF3_1665_MONOMER or MetaCyc_GHF3_1984_MONOMER or MetaCyc_GHF3_2209_MONOMER or MetaCyc_GHF3_2282_MONOMER or MetaCyc_GHF3_2399_MONOMER or MetaCyc_GHF3_2562_MONOMER or MetaCyc_GHF3_2592_MONOMER or MetaCyc_GHF3_2908_MONOMER or MetaCyc_GHF3_3170_MONOMER or MetaCyc_GHF3_3281_MONOMER

2. (S)-3-Hydroxybutanoyl-CoA:NAD+ oxidoreductase, EC 1.1.1.157, 1.1.1.211, 1.1.1.35
   H(+) + NADH(2-) + acetoacetyl-CoA(4-) ⇌ (S)-3-hydroxybutanoyl-CoA(4-) + NAD(+)  (intracellular)
   Genes: Dole_0155 or Dole_0271 or Dole_0830 or Dole_1683

3. Butanoyl-CoA:(acceptor) 2,3-oxidoreductase, EC 1.3.1.44, 1.3.8.1, 1.3.99.2
   H(+) + NADH(2-) + crotonoyl-CoA(4-) ⇌ butanoyl-CoA + NAD(+)  (intracellular)
   Genes: Dole_0626 or Dole_3102 or Dole_3123

4. L-erythro-3,5-diaminohexanoate:NAD+ oxidoreductase (deaminating), EC 1.4.1.11, 1.4.1.-
   H(+) + NADH(2-) + NH4(+) + (5S)-5-amino-3-oxohexanoic acid zwitterion ⇌ (3S,5S)-3,5-diammoniohexanoate + H2O + NAD(+)  (intracellular)

5. (3S)-3,6-Diaminohexanoate 5,6-aminomutase, EC 5.4.3.3
   (3S)-3,6-diammoniohexanoate ⇌ (3S,5S)-3,5-diammoniohexanoate  (intracellular)

6. N6-(L-1,3-Dicarboxypropyl)-L-lysine:NAD+ oxidoreductase, EC 1.5.1.9
   H2O + L-saccharopine + NAD(+) ⇌ H(+) + NADH(2-) + allysine zwitterion + L-glutamate  (intracellular)
   Genes: MetaCyc_GHF3_1666_MONOMER or MetaCyc_GHF3_3021_MONOMER

7. Acetyl-CoA:acetyl-CoA C-acetyltransferase, EC 2.3.1.16, 2.3.1.9
   CoA + acetoacetyl-CoA(4-) ⇌ 2 acetyl-CoA(4-)  (intracellular)
   Genes: Dole_0671 or Dole_1476 or Dole_1551 or Dole_1601 or Dole_1778 or Dole_2160 or Dole_2187

8. L-Lysine 2,3-aminomutase, EC 5.4.3.2
   L-lysinium(1+) ⇌ (3S)-3,6-diammoniohexanoate  (intracellular)
   Genes: Dole_1893 or Dole_2513 or MetaCyc_GHF3_1919_MONOMER or MetaCyc_GHF3_2549_MONOMER

9. L-3-Aminobutyryl-CoA ammonia-lyase, EC 4.3.1.14
   NH4(+) + crotonoyl-CoA(4-) ⇌ L-3-aminobutanoyl-CoA(3-)  (intracellular)

Genes: Dole_0155, Dole_0271, Dole_0830, Dole_1683, Dole_1456, Dole_2555, MetaCyc_GHF3_171_MONOMER, MetaCyc_GHF3_681_MONOMER, MetaCyc_GHF3_918_MONOMER, MetaCyc_GHF3_1106_MONOMER, MetaCyc_GHF3_1479_MONOMER, MetaCyc_GHF3_1626_MONOMER, MetaCyc_GHF3_1665_MONOMER, MetaCyc_GHF3_1984_MONOMER, MetaCyc_GHF3_2209_MONOMER, MetaCyc_GHF3_2282_MONOMER, MetaCyc_GHF3_2399_MONOMER, MetaCyc_GHF3_2562_MONOMER, MetaCyc_GHF3_2592_MONOMER, MetaCyc_GHF3_2908_MONOMER, MetaCyc_GHF3_3170_MONOMER, MetaCyc_GHF3_3281_MONOMER, Dole_0671, Dole_1476, Dole_1551, Dole_1601, Dole_1778, Dole_2160, Dole_2187, Dole_1893, Dole_2513, MetaCyc_GHF3_1919_MONOMER, MetaCyc_GHF3_2549_MONOMER, Dole_0626, Dole_3102, Dole_3123, MetaCyc_GHF3_1666_MONOMER, MetaCyc_GHF3_3021_MONOMER